Pyruvate metabolism in Streptococcus agalactiae FSL F2 338
Subsystem of AGORA2 Streptococcus agalactiae FSL F2 338, a genome-scale metabolic model of Streptococcus agalactiae FSL F2 338, version 2.01. It holds 22 reactions and 36 genes.

reaction | equation | compartment | EC | gene rule | PMID
ACKr: acetate kinase | Acetate + ATP ⇌ Acetyl phosphate + ADP | cytosol | 2.7.2.1 | SAG0045_RS0110275 or WP_000047534.1 | -
PTAr: phosphotransacetylase | Acetyl-CoA + phosphate ⇌ Acetyl phosphate + CoA | cytosol | 2.3.1.8 | SAG0045_RS0102800 or WP_032455382.1 | -
ACTD: acetoin dehydrogenase | (R)-Acetoin + NAD+ → Diacetyl + H+ + NADH | cytosol | 1.1.1.5 | SAG0045_RS0108980 | -
ACTNR: (R)-Acetoin racemase | (R)-Acetoin ⇌ (S)-Acetoin | cytosol | - | WP_000106179.1 or SAG0045_RS0105585 | -
ALCD19: alcohol dehydrogenase (glycerol) | D-Glyceraldehyde + H+ + NADH ⇌ Glycerol + NAD+ | cytosol | 1.1.1.1 | SAG0045_RS0106045 or QOR44_RS07990 [WP_001200719.1] or SAG0045_RS0106040 | -
LACL: S lactate acetaldehyde lyase formate forming | L-lactate → Acetaldehyde + Formate | cytosol | - | SAG0045_RS0108270 | -
ACALD: acetaldehyde dehydrogenase (acetylating) | Acetaldehyde + CoA + NAD+ ⇌ Acetyl-CoA + H+ + NADH | cytosol | 1.2.1.10 | SAG0045_RS0106045 | -
ACCOACL: Acetyl-CoA:carbon-dioxide ligase (ADP-forming) | Acetyl-CoA + Carboxybiotin-carboxyl-carrier protein → Holocarboxylase (biotin covalent bound to Lys residue of apoC) + Malonyl-CoA | cytosol | 6.4.1.2 | SAG0045_RS0102690 and SAG0045_RS0102685 | -
L_LACD: L-Lactate dehydrogenase, irreversible | 2 Ferricytochrome c + L-lactate → 2 Ferrocytochrome C + 2 H+ + Pyruvate | cytosol | - | WP_000197054.1 or QOR44_RS04470 [WP_000127487.1] or SAG0045_RS0101780 or SAG0045_RS0102975 | -
ACHBS: 2-aceto-2-hydroxybutanoate synthase | 2-Oxobutanoate + H+ + Pyruvate → (S)-2-Aceto-2-hydroxybutanoate + CO2 | cytosol | 2.2.1.6 | WP_000140346.1 | -
LDH_D: D-Lactate Dehydrogenase | D-lactate + NAD+ ⇌ H+ + NADH + Pyruvate | cytosol | 1.1.1.28 | SAG0045_RS0103540 or SAG0045_RS0103540 | -
PFL: pyruvate formate lyase | CoA + Pyruvate → Acetyl-CoA + Formate | cytosol | 2.3.1.54 | (SAG0045_RS0100130 or SAG0045_RS0108960) or (SAG0045_RS0109895 or SAG0045_RS0100160) | -
L_LACD2: L-Lactate dehydrogenase (ubiquinone) | L-lactate + Ubiquinone-8 → Pyruvate + Ubiquinol-8 | cytosol | 1.1.2.3 | SAG0045_RS0102975 or SAG0045_RS0101780 or QOR44_RS04470 [WP_000127487.1] or WP_000197054.1 | -
L_LACD3: L-Lactate dehydrogenase (menaquinone) | L-lactate + Menaquinone 8 → Menaquinol 8 + Pyruvate | cytosol | 1.1.2.3 | SAG0045_RS0101780 or QOR44_RS04470 [WP_000127487.1] or SAG0045_RS0102975 or WP_000197054.1 | -
ME2: Malic Enzyme (NADP) | L-malate + NADP+ → CO2 + NADPH + Pyruvate | cytosol | 1.1.1.40 | SAG0045_RS0104465 | -
PPCr: phosphoenolpyruvate carboxylase, reversible | H+ + Oxaloacetate + phosphate ⇌ CO2 + H2O + Phosphoenolpyruvate | cytosol | 4.1.1.31 | SAG0045_RS0102190 or WP_000019272.1 | -
DHAPT: Dihydroxyacetone phosphotransferase | glycerone + Phosphoenolpyruvate → Dihydroxyacetone phosphate + Pyruvate | cytosol | 2.7.1.121 | SAG0045_RS0100870 or SAG0045_RS0100870 or SAG0045_RS0100875 or SAG0045_RS0100880 | -
PPIACPT: Pyrophosphate:acetate phosphotransferase | Acetate + Diphosphate → Acetyl phosphate + phosphate | cytosol | - | WP_000237851.1 or SAG0045_RS0107410 or SAG0045_RS0107770 or arcC [WP_001074357.1] | -
D_LACD: D-Lactate dehydrogenase irreversible | 2 Ferricytochrome c + D-lactate → 2 Ferrocytochrome C + 2 H+ + Pyruvate | cytosol | 1.1.2.4, 1.1.2.5 | SAG0045_RS0103540 | -
GLYOX: Hydroxyacylglutathione Hydrolase | H2O + (R)-S-lactoylglutathionate(1-) → Reduced glutathione + H+ + D-lactate | cytosol | 3.1.2.6 | SAG0045_RS0108985 | -
LGTHL: Lactoylglutathione Lyase | Reduced glutathione + methylglyoxal → (R)-S-lactoylglutathionate(1-) | cytosol | 4.4.1.5 | gloA [WP_001116199.1] or SAG0045_RS0101570 | -
LDH_D2: D-lactate dehydrogenase | D-lactate + Ubiquinone-8 → Pyruvate + Ubiquinol-8 | cytosol | 1.1.2.4 | SAG0045_RS0103540 | -